Glycerolipid metabolism in Desulfobacca acetoxidans (strain ATCC 700848 / DSM 11109 / ASRB2)
Subsystem of Path2Models BMID000000140546, a genome-scale metabolic model of Desulfobacca acetoxidans (strain ATCC 700848 / DSM 11109 / ASRB2). It holds 3 reactions and 10 genes.
The model assigns no subsystems; reactions are grouped by the KEGG pathway of their KEGG reaction, so a group may be only a fragment of its pathway. Arrows are two-way because the pipeline did not curate directions.

- H2O + UDP-alpha-D-6-sulfoquinovose ⇌ UDP-D-glucose(2-) + HSO(3)(-) in the intracellular. UDP-6-sulfo-6-deoxyglucose sulfohydrolase (EC 3.13.1.1), encoded by Desac_2658 or MetaCyc_GHK9_2702_MONOMER. KEGG R05775.
- a 1,2-diacylglycerol-3-phosphate + CoA ⇌ 1-acyl-sn-glycerol 3-phosphate + acyl-CoA in the intracellular. acyl-CoA:1-acyl-sn-glycerol-3-phosphate 2-O-acyltransferase (EC 2.3.1.51), encoded by Desac_0811 or Desac_2276 or MetaCyc_GHK9_824_MONOMER or MetaCyc_GHK9_2864_MONOMER. KEGG R02241.
- CoA + 1-acyl-sn-glycerol 3-phosphate ⇌ acyl-CoA + sn-glycerol 3-phosphate(2-) in the intracellular. acyl-CoA:sn-glycerol-3-phosphate 1-O-acyltransferase (EC 2.3.1.15), encoded by Desac_0279 or Desac_1025 or MetaCyc_GHK9_281_MONOMER or MetaCyc_GHK9_1041_MONOMER. KEGG R00851.